# Tyrosine metabolism - Vibrio parahaemolyticus RIMD 2210633
KEGG pathway vpa00350
Organism: Vibrio parahaemolyticus RIMD 2210633 (Prokaryotes > Bacteria > other Gammaproteobacteria > Vibrio)
Genes are placed on KEGG's reference pathway by orthology. The organism may not use every step.
Class: Metabolism > Amino acid metabolism

Tyrosine degradation, tyrosine => homogentisate (module M00044, complete in this genome):
1. L-Tyrosine <=> 3-(4-Hydroxyphenyl)pyruvate. L-Tyrosine + 2-Oxoglutarate <=> 3-(4-Hydroxyphenyl)pyruvate + L-Glutamate (R00734, EC 2.6.1.1, 2.6.1.57, 2.6.1.9). Catalysed by aspartate aminotransferase: VPA0936; histidinol-phosphate aminotransferase: VP1139; aromatic-amino-acid transaminase: VP1900.
2. 3-(4-Hydroxyphenyl)pyruvate => Homogentisate. 3-(4-Hydroxyphenyl)pyruvate + Oxygen <=> Homogentisate + CO2 (R02521, EC 1.13.11.27). Catalysed by 4-hydroxyphenylpyruvate dioxygenase: VP1349.
3. Homogentisate => 4-Maleylacetoacetate. Homogentisate + Oxygen <=> 4-Maleylacetoacetate (R02519, EC 1.13.11.5). Catalysed by homogentisate 1,2-dioxygenase: VP1350.
4. 4-Maleylacetoacetate <=> 4-Fumarylacetoacetate (R03181, EC 5.2.1.2). Catalysed by maleylacetoacetate isomerase: VP1352.
5. 4-Fumarylacetoacetate => Acetoacetate + Fumarate. Acetoacetate + Fumarate <=> 4-Fumarylacetoacetate + H2O (R01364, EC 3.7.1.2). Catalysed by fumarylacetoacetate (FAA) hydrolase: VP1351.

Further reactions:
5-Carboxymethyl-2-hydroxymuconate <=> 5-Carboxy-2-oxohept-3-enedioate (R04379, EC 5.3.3.10). Catalysed by 5-carboxymethyl-2-hydroxymuconate isomerase: VP0240.
Succinate semialdehyde => Succinate. Succinate semialdehyde + NAD+ + H2O <=> Succinate + NADH + H+ (R00713, EC 1.2.1.16). Catalysed by succinate-semialdehyde dehydrogenase / glutarate-semialdehyde dehydrogenase: VP1772, VP2630.
Succinate semialdehyde => Succinate. Succinate semialdehyde + NADP+ + H2O <=> Succinate + NADPH + H+ (R00714, EC 1.2.1.16, 1.2.1.79). Catalysed by succinate-semialdehyde dehydrogenase / glutarate-semialdehyde dehydrogenase: VP1772, VP2630.
3,4-Dihydroxyphenylethyleneglycol <=> 3,4-Dihydroxymandelaldehyde. 3,4-Dihydroxyphenylethyleneglycol + NAD+ <=> 3,4-Dihydroxymandelaldehyde + NADH + H+ (R04880, EC 1.1.1.1). Catalysed by S-(hydroxymethyl)glutathione dehydrogenase / alcohol dehydrogenase: VPA0071; acetaldehyde dehydrogenase / alcohol dehydrogenase: VP2121; alcohol dehydrogenase: VPA0566.

Modules complete in this genome:
Tyrosine degradation, tyrosine => homogentisate (M00044)
